A KEGG organism pathway
Organism: Burkholderia pseudomallei MSHR305 (Prokaryotes > Bacteria > Betaproteobacteria > Burkholderia)
The steps and any description are KEGG's general ones. This genome's genes are matched to them by orthology.

Reactions:
L-Tyrosine => L-Tyrosyl-tRNA(Tyr). ATP + L-Tyrosine + tRNA(Tyr) <=> AMP + Diphosphate + L-Tyrosyl-tRNA(Tyr) (R02918, EC 6.1.1.1). Catalysed by tyrosyl-tRNA synthetase: tyrS (BDL_2538).
L-Alanine => L-Alanyl-tRNA. ATP + L-Alanine + tRNA(Ala) <=> AMP + Diphosphate + L-Alanyl-tRNA (R03038, EC 6.1.1.7). Catalysed by alanyl-tRNA synthetase: alaS (BDL_545).
L-Arginine => L-Arginyl-tRNA(Arg). ATP + L-Arginine + tRNA(Arg) <=> AMP + Diphosphate + L-Arginyl-tRNA(Arg) (R03646, EC 6.1.1.19). Catalysed by arginyl-tRNA synthetase: argS (BDL_1599).
L-Asparaginyl-tRNA(Asn) => L-Aspartyl-tRNA(Asn). L-Asparaginyl-tRNA(Asn) + L-Glutamate + Orthophosphate + ADP <=> L-Aspartyl-tRNA(Asn) + L-Glutamine + ATP + H2O (R04212, EC 6.3.5.6). Catalysed by aspartyl-tRNA(Asn)/glutamyl-tRNA(Gln) amidotransferase subunit A: gatA (BDL_1805), BDL_2899; aspartyl-tRNA(Asn)/glutamyl-tRNA(Gln) amidotransferase subunit B: gatB (BDL_1804); aspartyl-tRNA(Asn)/glutamyl-tRNA(Gln) amidotransferase subunit C: gatC (BDL_1806).
L-Cysteine => L-Cysteinyl-tRNA(Cys). ATP + L-Cysteine + tRNA(Cys) <=> AMP + Diphosphate + L-Cysteinyl-tRNA(Cys) (R03650, EC 6.1.1.16). Catalysed by cysteinyl-tRNA synthetase: cysS (BDL_3300), cysS (BDL_4888).
L-Glutamine => Glutaminyl-tRNA. ATP + L-Glutamine + tRNA(Gln) <=> AMP + Diphosphate + Glutaminyl-tRNA (R03652, EC 6.1.1.18). Catalysed by glutaminyl-tRNA synthetase: glnS (BDL_548).
Glutaminyl-tRNA => L-Glutamyl-tRNA(Gln). Glutaminyl-tRNA + L-Glutamate + Orthophosphate + ADP <=> L-Glutamyl-tRNA(Gln) + L-Glutamine + ATP + H2O (R03905, EC 6.3.5.7). Catalysed by aspartyl-tRNA(Asn)/glutamyl-tRNA(Gln) amidotransferase subunit A: gatA, BDL_2899; aspartyl-tRNA(Asn)/glutamyl-tRNA(Gln) amidotransferase subunit B: gatB; aspartyl-tRNA(Asn)/glutamyl-tRNA(Gln) amidotransferase subunit C: gatC.
Glycine => Glycyl-tRNA(Gly). ATP + Glycine + tRNA(Gly) <=> AMP + Diphosphate + Glycyl-tRNA(Gly) (R03654, EC 6.1.1.14). Catalysed by glycyl-tRNA synthetase alpha chain: glyQ (BDL_1336); glycyl-tRNA synthetase beta chain: glyS (BDL_1337).
L-Histidine => L-Histidyl-tRNA(His). ATP + L-Histidine + tRNA(His) <=> AMP + Diphosphate + L-Histidyl-tRNA(His) (R03655, EC 6.1.1.21). Catalysed by histidyl-tRNA synthetase: hisS (BDL_61).
L-Isoleucine => L-Isoleucyl-tRNA(Ile). ATP + L-Isoleucine + tRNA(Ile) <=> AMP + Diphosphate + L-Isoleucyl-tRNA(Ile) (R03656, EC 6.1.1.5). Catalysed by isoleucyl-tRNA synthetase: ileS (BDL_1117), ileS (BDL_4615).
L-Leucine => L-Leucyl-tRNA. ATP + L-Leucine + tRNA(Leu) <=> AMP + Diphosphate + L-Leucyl-tRNA (R03657, EC 6.1.1.4). Catalysed by leucyl-tRNA synthetase: leuS (BDL_2502), BDL_4106.
L-Lysine => L-Lysyl-tRNA. ATP + L-Lysine + tRNA(Lys) <=> AMP + Diphosphate + L-Lysyl-tRNA (R03658, EC 6.1.1.6). Catalysed by lysyl-tRNA synthetase, class II: lysS (BDL_3208).
L-Methionine => L-Methionyl-tRNA. ATP + L-Methionine + tRNA(Met) <=> AMP + Diphosphate + L-Methionyl-tRNA (R03659, EC 6.1.1.10). Catalysed by methionyl-tRNA synthetase: metG (BDL_1038).
L-Methionyl-tRNA + 10-Formyltetrahydrofolate <=> Tetrahydrofolate + N-Formylmethionyl-tRNA (R03940, EC 2.1.2.9). Catalysed by methionyl-tRNA formyltransferase: BDL_18, fmt (BDL_1824).
L-Phenylalanine => L-Phenylalanyl-tRNA(Phe). ATP + L-Phenylalanine + tRNA(Phe) <=> AMP + Diphosphate + L-Phenylalanyl-tRNA(Phe) (R03660, EC 6.1.1.20). Catalysed by phenylalanyl-tRNA synthetase alpha chain: pheS (BDL_474); phenylalanyl-tRNA synthetase beta chain: pheT (BDL_473).
L-Proline => L-Prolyl-tRNA(Pro). ATP + L-Proline + tRNA(Pro) <=> AMP + Diphosphate + L-Prolyl-tRNA(Pro) (R03661, EC 6.1.1.15). Catalysed by prolyl-tRNA synthetase: proS (BDL_2440).
L-Serine => L-Seryl-tRNA(Ser). ATP + L-Serine + tRNA(Ser) <=> AMP + Diphosphate + L-Seryl-tRNA(Ser) (R03662, EC 6.1.1.11). Catalysed by seryl-tRNA synthetase: serS (BDL_2848).
L-Threonine => L-Threonyl-tRNA(Thr). ATP + L-Threonine + tRNA(Thr) <=> AMP + Diphosphate + L-Threonyl-tRNA(Thr) (R03663, EC 6.1.1.3). Catalysed by threonyl-tRNA synthetase: thrS (BDL_478), thrS (BDL_4881).
L-Tryptophan => L-Tryptophanyl-tRNA(Trp). ATP + L-Tryptophan + tRNA(Trp) <=> AMP + Diphosphate + L-Tryptophanyl-tRNA(Trp) (R03664, EC 6.1.1.2). Catalysed by tryptophanyl-tRNA synthetase: trpS (BDL_3229), trpS (BDL_5268).
L-Valine => L-Valyl-tRNA(Val). ATP + L-Valine + tRNA(Val) <=> AMP + Diphosphate + L-Valyl-tRNA(Val) (R03665, EC 6.1.1.9). Catalysed by valyl-tRNA synthetase: valS (BDL_515).
L-Aspartate => L-Aspartyl-tRNA(Asp). tRNA(Asp) + L-Aspartate + ATP <=> L-Aspartyl-tRNA(Asp) + Diphosphate + AMP (R05577, EC 6.1.1.12). Catalysed by aspartyl-tRNA synthetase: aspS (BDL_1360).
L-Glutamate => L-Glutamyl-tRNA(Glu). tRNA(Glu) + L-Glutamate + ATP <=> L-Glutamyl-tRNA(Glu) + Diphosphate + AMP (R05578, EC 6.1.1.17). Catalysed by glutamyl-tRNA synthetase: gltX (BDL_3346).
L-Serine => L-Seryl-tRNA(Sec). ATP + L-Serine + tRNA(Sec) <=> AMP + Diphosphate + L-Seryl-tRNA(Sec) (R08218, EC 6.1.1.11). Catalysed by seryl-tRNA synthetase: serS.
L-Seryl-tRNA(Sec) => L-Selenocysteinyl-tRNA(Sec). L-Seryl-tRNA(Sec) + Selenophosphoric acid <=> L-Selenocysteinyl-tRNA(Sec) + Orthophosphate (R08219, EC 2.9.1.1). Catalysed by L-seryl-tRNA(Ser) seleniumtransferase: selA (BDL_5013).

Other genes on the map:
BDL_2105: tRNA-Ala [K14218]
BDL_2160: tRNA-Ala [K14218]
BDL_2379: tRNA-Ala [K14218]
BDL_3347: tRNA-Ala [K14218]
BDL_3585: tRNA-Ala [K14218]
BDL_778: tRNA-Ala [K14218]
BDL_2026: tRNA-Arg [K14219]
BDL_2871: tRNA-Arg [K14219]
BDL_2872: tRNA-Arg [K14219]
BDL_629: tRNA-Arg [K14219]
BDL_972: tRNA-Arg [K14219]
BDL_2976: tRNA-Asn [K14220]
BDL_2977: tRNA-Asn [K14220]
BDL_3349: tRNA-Asp [K14221]
BDL_3351: tRNA-Asp [K14221]
BDL_3487: tRNA-Asp [K14221]
BDL_3025: tRNA-Cys [K14222]
BDL_4297: tRNA-Cys [K14222]
BDL_1456: tRNA-Gln [K14223]
BDL_3348: tRNA-Glu [K14224]
BDL_3350: tRNA-Glu [K14224]
BDL_2165: tRNA-Gly [K14225]
BDL_2805: tRNA-Gly [K14225]
BDL_3023: tRNA-Gly [K14225]
BDL_3024: tRNA-Gly [K14225]
BDL_381: tRNA-His [K14226]
BDL_2159: tRNA-Ile [K14227]
BDL_2378: tRNA-Ile [K14227]
BDL_3584: tRNA-Ile [K14227]
BDL_779: tRNA-Ile [K14227]
BDL_1083: tRNA-Leu [K14228]
BDL_3461: tRNA-Leu [K14228]
BDL_406: tRNA-Leu [K14228]
BDL_4060: tRNA-Leu [K14228]
BDL_407: tRNA-Leu [K14228]
BDL_817: tRNA-Leu [K14228]
BDL_1833: tRNA-Lys [K14229]
BDL_2679: tRNA-Lys [K14229]
BDL_1255: tRNA-Met [K14230]
BDL_3183: tRNA-Met [K14230]
BDL_393: tRNA-Met [K14230]
BDL_5153: tRNA-Met [K14230]
BDL_1817: tRNA-Phe [K14231]
BDL_2432: tRNA-Pro [K14232]
BDL_468: tRNA-Pro [K14232]
BDL_641: tRNA-Pro [K14232]
BDL_2849: tRNA-Ser [K14233]
BDL_2863: tRNA-Ser [K14233]
BDL_3305: tRNA-Ser [K14233]
BDL_3618: tRNA-Ser [K14233]
BDL_2166: tRNA-Thr [K14234]
BDL_2280: tRNA-Thr [K14234]
BDL_2887: tRNA-Thr [K14234]
BDL_2168: tRNA-Trp [K14235]
BDL_2164: tRNA-Tyr [K14236]
BDL_3158: tRNA-Val [K14237]
BDL_3482: tRNA-Val [K14237]
BDL_479: tRNA-Val [K14237]
BDL_5438: tRNA-Val [K14237]

The pathway described above: Aminoacyl-tRNA biosynthesis - Burkholderia pseudomallei MSHR305
KEGG pathway bpse00970
Class: Genetic Information Processing > Translation
